Serinicoccus-marinus (paromita98/RECONSTRUCTION-OF-GENOME-SCALE-METABOLIC-MODEL): molybdenum cofactor biosynthesis
Organism: Serinicoccus marinus
3 reactions and 4 genes.

1. ATP phosphohydrolase (protein-secreting), EC 7.1.2.2, 3.6.3.14
   H2O + ATP -> Phosphate + H+ + ADP  (cytosol)
   Genes: (NZ_CP043808_1_647474_649036 and NZ_CP043808_1_650103_651554) or NZ_CP043808_1_1488991_1490535
   KEGG R00086; MetaNetX MNXR96131

2. ABC-type manganese permease complex, EC 7.3.2.5, 3.6.3.29, 3.6.3.35
   H2O [cytosol] + ATP [cytosol] + Mn2+ [extracellular space] -> Phosphate [cytosol] + H+ [cytosol] + ADP [cytosol] + Mn2+ [cytosol]

3. ATP phosphohydrolase (molybdate-importing), EC 3.6.3.29, 3.A.1.8.-
   H2O [cytosol] + ATP [cytosol] + Molybdate [extracellular space] -> Phosphate [cytosol] + H+ [cytosol] + ADP [cytosol] + Molybdate [cytosol]
   Genes: NZ_CP043808_1_3145179_3145937
   MetaNetX MNXR101689

Genes: NZ_CP043808_1_647474_649036, NZ_CP043808_1_650103_651554, NZ_CP043808_1_1488991_1490535, NZ_CP043808_1_3145179_3145937